One subsystem of NT5001 (franciscozorrilla/melanie_screen_GEMs), a genome-scale metabolic model of an organism or community that the file does not name: 3 reactions and 2 genes.
The model file names no subsystems; reactions are grouped by the subsystem or pathway that their identifiers have in BiGG, VMH, KEGG or MetaCyc, so a group may be only a fragment of its pathway.

reaction | equation | compartment | EC | gene rule | PMID
HPA permease | H+ [periplasm] + 3 Hydroxyphenylacetic acid [periplasm] → H+ [cytosol] + 3 Hydroxyphenylacetic acid [cytosol] | several | - | - | -
HPA monooxygenase | H+ + Nicotinamide adenine dinucleotide - reduced + O2 + 3 Hydroxyphenylacetic acid → H2O + Nicotinamide adenine dinucleotide + 3-4-Dihydroxyphenylacetate | cytosol | 1.14.14.9 | NZ_AP025240_1_3963 | -
Phenylacetic acid transport via outer membrane porin | Phenylacetic acid [extracellular space] ⇌ Phenylacetic acid [periplasm] | several | - | NZ_AP025240_1_2281 | -

Genes: NZ_AP025240_1_3963, NZ_AP025240_1_2281

Subsystem: Aromatic Acid Breakdown